Carnitine shuttle (mitochondrial) in Homo sapiens (part 2 of 2)
Subsystem of ecModel_batch (SysBioChalmers/EnzymeConstrained_humanModels), a genome-scale metabolic model of Homo sapiens. It holds 425 reactions and 5 genes.

reaction | equation | compartment | EC | gene rule | PMID
arm_HMR_2735_REV: (reversible) (arm) | (11Z,14Z,17Z)-eicosatrienoylcarnitine + CoA => pmet_HMR_2735_REV | mitochondria | - | CRAT or CPT2 | -
HMR_2735_REVNo1: (reversible) (No1) | 7.215e-06 prot_P43155 [extracellular] + pmet_HMR_2735_REV [mitochondria] => (11Z,14Z,17Z)-eicosatrienoyl-CoA [mitochondria] + L-carnitine [mitochondria] | several | - | CRAT | -
arm_HMR_2738: (arm) | 13,16,19-docosatrienoyl-CoA + L-carnitine => pmet_HMR_2738 | mitochondria | - | CRAT or CPT2 | -
HMR_2738No1: (No1) | 7.215e-06 prot_P43155 [extracellular] + pmet_HMR_2738 [mitochondria] => 13,16,19-docosatrienoylcarnitine [mitochondria] + CoA [mitochondria] | several | - | CRAT | -
arm_HMR_2738_REV: (reversible) (arm) | 13,16,19-docosatrienoylcarnitine + CoA => pmet_HMR_2738_REV | mitochondria | - | CRAT or CPT2 | -
HMR_2738_REVNo1: (reversible) (No1) | 7.215e-06 prot_P43155 [extracellular] + pmet_HMR_2738_REV [mitochondria] => 13,16,19-docosatrienoyl-CoA [mitochondria] + L-carnitine [mitochondria] | several | - | CRAT | -
arm_HMR_2741: (arm) | 10,13,16,19-docosatetraenoyl-CoA + L-carnitine => pmet_HMR_2741 | mitochondria | - | CRAT or CPT2 | -
HMR_2741No1: (No1) | 7.215e-06 prot_P43155 [extracellular] + pmet_HMR_2741 [mitochondria] => 10,13,16,19-docosatetraenoylcarnitine [mitochondria] + CoA [mitochondria] | several | - | CRAT | -
arm_HMR_2741_REV: (reversible) (arm) | 10,13,16,19-docosatetraenoylcarnitine + CoA => pmet_HMR_2741_REV | mitochondria | - | CRAT or CPT2 | -
HMR_2741_REVNo1: (reversible) (No1) | 7.215e-06 prot_P43155 [extracellular] + pmet_HMR_2741_REV [mitochondria] => 10,13,16,19-docosatetraenoyl-CoA [mitochondria] + L-carnitine [mitochondria] | several | - | CRAT | -
arm_HMR_2761: (arm) | (7Z,10Z,13Z,16Z)-docosatetraenoyl-CoA + L-carnitine => pmet_HMR_2761 | mitochondria | - | CRAT or CPT2 | -
HMR_2761No1: (No1) | 7.215e-06 prot_P43155 [extracellular] + pmet_HMR_2761 [mitochondria] => CoA [mitochondria] + ocosatetraenoylcarnitine [mitochondria] | several | - | CRAT | -
arm_HMR_2761_REV: (reversible) (arm) | CoA + ocosatetraenoylcarnitine => pmet_HMR_2761_REV | mitochondria | - | CRAT or CPT2 | -
HMR_2761_REVNo1: (reversible) (No1) | 7.215e-06 prot_P43155 [extracellular] + pmet_HMR_2761_REV [mitochondria] => (7Z,10Z,13Z,16Z)-docosatetraenoyl-CoA [mitochondria] + L-carnitine [mitochondria] | several | - | CRAT | -
arm_HMR_2766: (arm) | (4Z,7Z,10Z,13Z,16Z)-docosapentaenoyl-CoA + L-carnitine => pmet_HMR_2766 | mitochondria | - | CRAT or CPT2 | -
HMR_2766No1: (No1) | 7.215e-06 prot_P43155 [extracellular] + pmet_HMR_2766 [mitochondria] => (4Z,7Z,10Z,13Z,16Z)-docosapentaenoylcarnitine [mitochondria] + CoA [mitochondria] | several | - | CRAT | -
arm_HMR_2766_REV: (reversible) (arm) | (4Z,7Z,10Z,13Z,16Z)-docosapentaenoylcarnitine + CoA => pmet_HMR_2766_REV | mitochondria | - | CRAT or CPT2 | -
HMR_2766_REVNo1: (reversible) (No1) | 7.215e-06 prot_P43155 [extracellular] + pmet_HMR_2766_REV [mitochondria] => (4Z,7Z,10Z,13Z,16Z)-docosapentaenoyl-CoA [mitochondria] + L-carnitine [mitochondria] | several | - | CRAT | -
arm_HMR_2770: (arm) | (11Z,14Z)-eicosadienoyl-CoA + L-carnitine => pmet_HMR_2770 | mitochondria | - | CRAT or CPT2 | -
HMR_2770No1: (No1) | 7.215e-06 prot_P43155 [extracellular] + pmet_HMR_2770 [mitochondria] => CoA [mitochondria] + eicosadienoylcarnitine [mitochondria] | several | - | CRAT | -
arm_HMR_2770_REV: (reversible) (arm) | CoA + eicosadienoylcarnitine => pmet_HMR_2770_REV | mitochondria | - | CRAT or CPT2 | -
HMR_2770_REVNo1: (reversible) (No1) | 7.215e-06 prot_P43155 [extracellular] + pmet_HMR_2770_REV [mitochondria] => (11Z,14Z)-eicosadienoyl-CoA [mitochondria] + L-carnitine [mitochondria] | several | - | CRAT | -
arm_HMR_2773: (arm) | (13Z,16Z)-docosadienoyl-CoA + L-carnitine => pmet_HMR_2773 | mitochondria | - | CRAT or CPT2 | -
HMR_2773No1: (No1) | 7.215e-06 prot_P43155 [extracellular] + pmet_HMR_2773 [mitochondria] => (13Z,16Z)-docosadienoylcarnitine [mitochondria] + CoA [mitochondria] + H+ [mitochondria] | several | - | CRAT | -
arm_HMR_2773_REV: (reversible) (arm) | (13Z,16Z)-docosadienoylcarnitine + CoA + H+ => pmet_HMR_2773_REV | mitochondria | - | CRAT or CPT2 | -
HMR_2773_REVNo1: (reversible) (No1) | 7.215e-06 prot_P43155 [extracellular] + pmet_HMR_2773_REV [mitochondria] => (13Z,16Z)-docosadienoyl-CoA [mitochondria] + L-carnitine [mitochondria] | several | - | CRAT | -
arm_HMR_2776: (arm) | 10,13,16-docosatrienoyl-CoA + L-carnitine => pmet_HMR_2776 | mitochondria | - | CRAT or CPT2 | -
HMR_2776No1: (No1) | 7.215e-06 prot_P43155 [extracellular] + pmet_HMR_2776 [mitochondria] => 10,13,16-docosatrienoylcarnitine [mitochondria] + CoA [mitochondria] | several | - | CRAT | -
arm_HMR_2776_REV: (reversible) (arm) | 10,13,16-docosatrienoylcarnitine + CoA => pmet_HMR_2776_REV | mitochondria | - | CRAT or CPT2 | -
HMR_2776_REVNo1: (reversible) (No1) | 7.215e-06 prot_P43155 [extracellular] + pmet_HMR_2776_REV [mitochondria] => 10,13,16-docosatrienoyl-CoA [mitochondria] + L-carnitine [mitochondria] | several | - | CRAT | -
arm_HMR_0161_REV: (reversible) (arm) | butyryl-CoA + L-carnitine => pmet_HMR_0161_REV | mitochondria | - | CRAT or CPT2 | -
HMR_0161_REVNo1: (reversible) (No1) | 7.215e-06 prot_P43155 [extracellular] + pmet_HMR_0161_REV [mitochondria] => CoA [mitochondria] + O-butanoylcarnitine [mitochondria] | several | - | CRAT | -
arm_HMR_0161: (arm) | CoA + O-butanoylcarnitine => pmet_HMR_0161 | mitochondria | - | CRAT or CPT2 | -
HMR_0161No1: (No1) | pmet_HMR_0161 [mitochondria] + 7.215e-06 prot_P43155 [extracellular] => butyryl-CoA [mitochondria] + L-carnitine [mitochondria] | several | - | CRAT | -
HMR_0163_REVNo1: (reversible) (No1) | L-carnitine [mitochondria] + octanoyl-CoA [mitochondria] + 0.00075689 prot_Q9UKG9 [extracellular] => CoA [mitochondria] + L-octanoylcarnitine [mitochondria] | several | - | CROT | -
HMR_0162_REV: (reversible) | L-carnitine [cytosol] + L-octanoylcarnitine [mitochondria] => L-carnitine [mitochondria] + L-octanoylcarnitine [cytosol] | several | - | SLC25A20 | -
arm_HMR_2593_REV: (reversible) (arm) | acetyl-CoA + L-carnitine => pmet_HMR_2593_REV | mitochondria | - | CRAT or CPT2 | -
HMR_2593_REVNo1: (reversible) (No1) | 7.215e-06 prot_P43155 [extracellular] + pmet_HMR_2593_REV [mitochondria] => CoA [mitochondria] + O-acetylcarnitine [mitochondria] | several | - | CRAT | -
arm_HMR_2593: (arm) | CoA + O-acetylcarnitine => pmet_HMR_2593 | mitochondria | - | CRAT or CPT2 | -
HMR_2593No1: (No1) | 7.215e-06 prot_P43155 [extracellular] + pmet_HMR_2593 [mitochondria] => acetyl-CoA [mitochondria] + L-carnitine [mitochondria] | several | - | CRAT | -
arm_HMR_2598_REV: (reversible) (arm) | L-carnitine + propanoyl-CoA => pmet_HMR_2598_REV | mitochondria | - | CRAT or CPT2 | -
HMR_2598_REVNo1: (reversible) (No1) | 7.215e-06 prot_P43155 [extracellular] + pmet_HMR_2598_REV [mitochondria] => CoA [mitochondria] + O-propanoylcarnitine [mitochondria] | several | - | CRAT | -
arm_HMR_2598: (arm) | CoA + O-propanoylcarnitine => pmet_HMR_2598 | mitochondria | - | CRAT or CPT2 | -
HMR_2598No1: (No1) | 7.215e-06 prot_P43155 [extracellular] + pmet_HMR_2598 [mitochondria] => L-carnitine [mitochondria] + propanoyl-CoA [mitochondria] | several | - | CRAT | -
arm_HMR_2601_REV: (reversible) (arm) | L-carnitine + malonyl-CoA => pmet_HMR_2601_REV | mitochondria | - | CRAT or CPT2 | -
HMR_2601_REVNo1: (reversible) (No1) | 7.215e-06 prot_P43155 [extracellular] + pmet_HMR_2601_REV [mitochondria] => CoA [mitochondria] + malonyl-carnitin [mitochondria] | several | - | CRAT | -
arm_HMR_2601: (arm) | CoA + malonyl-carnitin => pmet_HMR_2601 | mitochondria | - | CRAT or CPT2 | -
HMR_2601No1: (No1) | 7.215e-06 prot_P43155 [extracellular] + pmet_HMR_2601 [mitochondria] => L-carnitine [mitochondria] + malonyl-CoA [mitochondria] | several | - | CRAT | -
arm_HMR_2607_REV: (reversible) (arm) | L-carnitine + tridecanoyl-CoA => pmet_HMR_2607_REV | mitochondria | - | CRAT or CPT2 | -
HMR_2607_REVNo1: (reversible) (No1) | 7.215e-06 prot_P43155 [extracellular] + pmet_HMR_2607_REV [mitochondria] => CoA [mitochondria] + tridecanoylcarnitine [mitochondria] | several | - | CRAT | -
arm_HMR_2607: (arm) | CoA + tridecanoylcarnitine => pmet_HMR_2607 | mitochondria | - | CRAT or CPT2 | -
HMR_2607No1: (No1) | 7.215e-06 prot_P43155 [extracellular] + pmet_HMR_2607 [mitochondria] => L-carnitine [mitochondria] + tridecanoyl-CoA [mitochondria] | several | - | CRAT | -
arm_HMR_2610_REV: (reversible) (arm) | L-carnitine + myristoyl-CoA => pmet_HMR_2610_REV | mitochondria | - | CRAT or CPT2 | -
HMR_2610_REVNo1: (reversible) (No1) | 7.215e-06 prot_P43155 [extracellular] + pmet_HMR_2610_REV [mitochondria] => CoA [mitochondria] + tetradecanoylcarnitine [mitochondria] | several | - | CRAT | -
arm_HMR_2610: (arm) | CoA + tetradecanoylcarnitine => pmet_HMR_2610 | mitochondria | - | CRAT or CPT2 | -
HMR_2610No1: (No1) | 7.215e-06 prot_P43155 [extracellular] + pmet_HMR_2610 [mitochondria] => L-carnitine [mitochondria] + myristoyl-CoA [mitochondria] | several | - | CRAT | -
arm_HMR_2625_REV: (reversible) (arm) | L-carnitine + pentadecanoyl-CoA => pmet_HMR_2625_REV | mitochondria | - | CRAT or CPT2 | -
HMR_2625_REVNo1: (reversible) (No1) | 7.215e-06 prot_P43155 [extracellular] + pmet_HMR_2625_REV [mitochondria] => CoA [mitochondria] + pentadecanoylcarnitine [mitochondria] | several | - | CRAT | -
arm_HMR_2625: (arm) | CoA + pentadecanoylcarnitine => pmet_HMR_2625 | mitochondria | - | CRAT or CPT2 | -
HMR_2625No1: (No1) | 7.215e-06 prot_P43155 [extracellular] + pmet_HMR_2625 [mitochondria] => L-carnitine [mitochondria] + pentadecanoyl-CoA [mitochondria] | several | - | CRAT | -
arm_HMR_2630_REV: (reversible) (arm) | L-carnitine + palmitoyl-CoA => pmet_HMR_2630_REV | mitochondria | - | CRAT or CPT2 | -
HMR_2630_REVNo1: (reversible) (No1) | 7.215e-06 prot_P43155 [extracellular] + pmet_HMR_2630_REV [mitochondria] => CoA [mitochondria] + L-palmitoylcarnitine [mitochondria] | several | - | CRAT | -
arm_HMR_2630: (arm) | CoA + L-palmitoylcarnitine => pmet_HMR_2630 | mitochondria | - | CRAT or CPT2 | -
HMR_2630No1: (No1) | 7.215e-06 prot_P43155 [extracellular] + pmet_HMR_2630 [mitochondria] => L-carnitine [mitochondria] + palmitoyl-CoA [mitochondria] | several | - | CRAT | -
arm_HMR_2640_REV: (reversible) (arm) | L-carnitine + palmitoleoyl-CoA => pmet_HMR_2640_REV | mitochondria | - | CRAT or CPT2 | -
HMR_2640_REVNo1: (reversible) (No1) | 7.215e-06 prot_P43155 [extracellular] + pmet_HMR_2640_REV [mitochondria] => CoA [mitochondria] + palmitoleoyl-carnitine [mitochondria] | several | - | CRAT | -
arm_HMR_2640: (arm) | CoA + palmitoleoyl-carnitine => pmet_HMR_2640 | mitochondria | - | CRAT or CPT2 | -
HMR_2640No1: (No1) | 7.215e-06 prot_P43155 [extracellular] + pmet_HMR_2640 [mitochondria] => L-carnitine [mitochondria] + palmitoleoyl-CoA [mitochondria] | several | - | CRAT | -
arm_HMR_2656_REV: (reversible) (arm) | L-carnitine + stearoyl-CoA => pmet_HMR_2656_REV | mitochondria | - | CRAT or CPT2 | -
HMR_2656_REVNo1: (reversible) (No1) | 7.215e-06 prot_P43155 [extracellular] + pmet_HMR_2656_REV [mitochondria] => CoA [mitochondria] + stearoylcarnitine [mitochondria] | several | - | CRAT | -
arm_HMR_2656: (arm) | CoA + stearoylcarnitine => pmet_HMR_2656 | mitochondria | - | CRAT or CPT2 | -
HMR_2656No1: (No1) | 7.215e-06 prot_P43155 [extracellular] + pmet_HMR_2656 [mitochondria] => L-carnitine [mitochondria] + stearoyl-CoA [mitochondria] | several | - | CRAT | -
arm_HMR_2662_REV: (reversible) (arm) | cis-vaccenoyl-CoA + L-carnitine => pmet_HMR_2662_REV | mitochondria | - | CRAT or CPT2 | -
HMR_2662_REVNo1: (reversible) (No1) | 7.215e-06 prot_P43155 [extracellular] + pmet_HMR_2662_REV [mitochondria] => CoA [mitochondria] + octadecenoylcarnitine(7) [mitochondria] | several | - | CRAT | -
arm_HMR_2662: (arm) | CoA + octadecenoylcarnitine(7) => pmet_HMR_2662 | mitochondria | - | CRAT or CPT2 | -
HMR_2662No1: (No1) | 7.215e-06 prot_P43155 [extracellular] + pmet_HMR_2662 [mitochondria] => cis-vaccenoyl-CoA [mitochondria] + L-carnitine [mitochondria] | several | - | CRAT | -
arm_HMR_2665_REV: (reversible) (arm) | L-carnitine + oleoyl-CoA => pmet_HMR_2665_REV | mitochondria | - | CRAT or CPT2 | -
HMR_2665_REVNo1: (reversible) (No1) | 7.215e-06 prot_P43155 [extracellular] + pmet_HMR_2665_REV [mitochondria] => CoA [mitochondria] + L-oleoylcarnitine [mitochondria] | several | - | CRAT | -
arm_HMR_2665: (arm) | CoA + L-oleoylcarnitine => pmet_HMR_2665 | mitochondria | - | CRAT or CPT2 | -
HMR_2665No1: (No1) | 7.215e-06 prot_P43155 [extracellular] + pmet_HMR_2665 [mitochondria] => L-carnitine [mitochondria] + oleoyl-CoA [mitochondria] | several | - | CRAT | -
arm_HMR_2677_REV: (reversible) (arm) | L-carnitine + nonadecanoyl-CoA => pmet_HMR_2677_REV | mitochondria | - | CRAT or CPT2 | -
HMR_2677_REVNo1: (reversible) (No1) | 7.215e-06 prot_P43155 [extracellular] + pmet_HMR_2677_REV [mitochondria] => CoA [mitochondria] + nonadecanoylcarnitine [mitochondria] | several | - | CRAT | -
arm_HMR_2677: (arm) | CoA + nonadecanoylcarnitine => pmet_HMR_2677 | mitochondria | - | CRAT or CPT2 | -
HMR_2677No1: (No1) | 7.215e-06 prot_P43155 [extracellular] + pmet_HMR_2677 [mitochondria] => L-carnitine [mitochondria] + nonadecanoyl-CoA [mitochondria] | several | - | CRAT | -
arm_HMR_2680_REV: (reversible) (arm) | eicosanoyl-CoA + L-carnitine => pmet_HMR_2680_REV | mitochondria | - | CRAT or CPT2 | -
HMR_2680_REVNo1: (reversible) (No1) | 7.215e-06 prot_P43155 [extracellular] + pmet_HMR_2680_REV [mitochondria] => CoA [mitochondria] + eicosanoylcarnitine [mitochondria] | several | - | CRAT | -
arm_HMR_2680: (arm) | CoA + eicosanoylcarnitine => pmet_HMR_2680 | mitochondria | - | CRAT or CPT2 | -
HMR_2680No1: (No1) | 7.215e-06 prot_P43155 [extracellular] + pmet_HMR_2680 [mitochondria] => eicosanoyl-CoA [mitochondria] + L-carnitine [mitochondria] | several | - | CRAT | -
arm_HMR_2701_REV: (reversible) (arm) | heneicosanoyl-CoA + L-carnitine => pmet_HMR_2701_REV | mitochondria | - | CRAT or CPT2 | -
HMR_2701_REVNo1: (reversible) (No1) | 7.215e-06 prot_P43155 [extracellular] + pmet_HMR_2701_REV [mitochondria] => CoA [mitochondria] + heneicosanoylcarnitine [mitochondria] | several | - | CRAT | -
arm_HMR_2701: (arm) | CoA + heneicosanoylcarnitine => pmet_HMR_2701 | mitochondria | - | CRAT or CPT2 | -
HMR_2701No1: (No1) | 7.215e-06 prot_P43155 [extracellular] + pmet_HMR_2701 [mitochondria] => heneicosanoyl-CoA [mitochondria] + L-carnitine [mitochondria] | several | - | CRAT | -
arm_HMR_2704_REV: (reversible) (arm) | docosanoyl-CoA + L-carnitine => pmet_HMR_2704_REV | mitochondria | - | CRAT or CPT2 | -
HMR_2704_REVNo1: (reversible) (No1) | 7.215e-06 prot_P43155 [extracellular] + pmet_HMR_2704_REV [mitochondria] => CoA [mitochondria] + docosanoylcarnitine [mitochondria] | several | - | CRAT | -
arm_HMR_2704: (arm) | CoA + docosanoylcarnitine => pmet_HMR_2704 | mitochondria | - | CRAT or CPT2 | -
HMR_2704No1: (No1) | 7.215e-06 prot_P43155 [extracellular] + pmet_HMR_2704 [mitochondria] => docosanoyl-CoA [mitochondria] + L-carnitine [mitochondria] | several | - | CRAT | -
arm_HMR_2713_REV: (reversible) (arm) | L-carnitine + linolenoyl-CoA => pmet_HMR_2713_REV | mitochondria | - | CRAT or CPT2 | -
HMR_2713_REVNo1: (reversible) (No1) | 7.215e-06 prot_P43155 [extracellular] + pmet_HMR_2713_REV [mitochondria] => CoA [mitochondria] + octadecatrienoylcarnitine [mitochondria] | several | - | CRAT | -
arm_HMR_2713: (arm) | CoA + octadecatrienoylcarnitine => pmet_HMR_2713 | mitochondria | - | CRAT or CPT2 | -
HMR_2713No1: (No1) | 7.215e-06 prot_P43155 [extracellular] + pmet_HMR_2713 [mitochondria] => L-carnitine [mitochondria] + linolenoyl-CoA [mitochondria] | several | - | CRAT | -
arm_HMR_2750_REV: (reversible) (arm) | gamma-linolenoyl-CoA + L-carnitine => pmet_HMR_2750_REV | mitochondria | - | CRAT or CPT2 | -
HMR_2750_REVNo1: (reversible) (No1) | 7.215e-06 prot_P43155 [extracellular] + pmet_HMR_2750_REV [mitochondria] => CoA [mitochondria] + gamma-linolenoylcarnitine [mitochondria] | several | - | CRAT | -
arm_HMR_2750: (arm) | CoA + gamma-linolenoylcarnitine => pmet_HMR_2750 | mitochondria | - | CRAT or CPT2 | -
HMR_2750No1: (No1) | 7.215e-06 prot_P43155 [extracellular] + pmet_HMR_2750 [mitochondria] => gamma-linolenoyl-CoA [mitochondria] + L-carnitine [mitochondria] | several | - | CRAT | -
arm_HMR_2754_REV: (reversible) (arm) | dihomo-gamma-linolenoyl-CoA + L-carnitine => pmet_HMR_2754_REV | mitochondria | - | CRAT or CPT2 | -
HMR_2754_REVNo1: (reversible) (No1) | 7.215e-06 prot_P43155 [extracellular] + pmet_HMR_2754_REV [mitochondria] => CoA [mitochondria] + eicosatrienoylcarnitine [mitochondria] | several | - | CRAT | -
arm_HMR_2754: (arm) | CoA + eicosatrienoylcarnitine => pmet_HMR_2754 | mitochondria | - | CRAT or CPT2 | -
HMR_2754No1: (No1) | 7.215e-06 prot_P43155 [extracellular] + pmet_HMR_2754 [mitochondria] => dihomo-gamma-linolenoyl-CoA [mitochondria] + L-carnitine [mitochondria] | several | - | CRAT | -
arm_HMR_2758_REV: (reversible) (arm) | arachidonyl-CoA + L-carnitine => pmet_HMR_2758_REV | mitochondria | - | CRAT or CPT2 | -
HMR_2758_REVNo1: (reversible) (No1) | 7.215e-06 prot_P43155 [extracellular] + pmet_HMR_2758_REV [mitochondria] => arachidonyl-carnitine [mitochondria] + CoA [mitochondria] | several | - | CRAT | -
arm_HMR_2758: (arm) | arachidonyl-carnitine + CoA => pmet_HMR_2758 | mitochondria | - | CRAT or CPT2 | -
HMR_2758No1: (No1) | 7.215e-06 prot_P43155 [extracellular] + pmet_HMR_2758 [mitochondria] => arachidonyl-CoA [mitochondria] + L-carnitine [mitochondria] | several | - | CRAT | -
HMR_2758No2: (No2) | 0.0057438 prot_P23786 [extracellular] + pmet_HMR_2758 [mitochondria] => arachidonyl-CoA [mitochondria] + L-carnitine [mitochondria] | several | - | CPT2 | -
HMR_2758_REVNo2: (reversible) (No2) | 0.0057438 prot_P23786 [extracellular] + pmet_HMR_2758_REV [mitochondria] => arachidonyl-carnitine [mitochondria] + CoA [mitochondria] | several | - | CPT2 | -
HMR_2754No2: (No2) | 0.0057438 prot_P23786 [extracellular] + pmet_HMR_2754 [mitochondria] => dihomo-gamma-linolenoyl-CoA [mitochondria] + L-carnitine [mitochondria] | several | - | CPT2 | -
HMR_2754_REVNo2: (reversible) (No2) | 0.0057438 prot_P23786 [extracellular] + pmet_HMR_2754_REV [mitochondria] => CoA [mitochondria] + eicosatrienoylcarnitine [mitochondria] | several | - | CPT2 | -
HMR_2750No2: (No2) | 0.0057438 prot_P23786 [extracellular] + pmet_HMR_2750 [mitochondria] => gamma-linolenoyl-CoA [mitochondria] + L-carnitine [mitochondria] | several | - | CPT2 | -
HMR_2750_REVNo2: (reversible) (No2) | 0.0057438 prot_P23786 [extracellular] + pmet_HMR_2750_REV [mitochondria] => CoA [mitochondria] + gamma-linolenoylcarnitine [mitochondria] | several | - | CPT2 | -
HMR_2713No2: (No2) | 0.0057438 prot_P23786 [extracellular] + pmet_HMR_2713 [mitochondria] => L-carnitine [mitochondria] + linolenoyl-CoA [mitochondria] | several | - | CPT2 | -
HMR_2713_REVNo2: (reversible) (No2) | 0.0057438 prot_P23786 [extracellular] + pmet_HMR_2713_REV [mitochondria] => CoA [mitochondria] + octadecatrienoylcarnitine [mitochondria] | several | - | CPT2 | -
HMR_2704No2: (No2) | 0.0057438 prot_P23786 [extracellular] + pmet_HMR_2704 [mitochondria] => docosanoyl-CoA [mitochondria] + L-carnitine [mitochondria] | several | - | CPT2 | -
HMR_2704_REVNo2: (reversible) (No2) | 0.0057438 prot_P23786 [extracellular] + pmet_HMR_2704_REV [mitochondria] => CoA [mitochondria] + docosanoylcarnitine [mitochondria] | several | - | CPT2 | -
HMR_2701No2: (No2) | 0.0057438 prot_P23786 [extracellular] + pmet_HMR_2701 [mitochondria] => heneicosanoyl-CoA [mitochondria] + L-carnitine [mitochondria] | several | - | CPT2 | -
HMR_2701_REVNo2: (reversible) (No2) | 0.0057438 prot_P23786 [extracellular] + pmet_HMR_2701_REV [mitochondria] => CoA [mitochondria] + heneicosanoylcarnitine [mitochondria] | several | - | CPT2 | -
HMR_2680No2: (No2) | 0.0057438 prot_P23786 [extracellular] + pmet_HMR_2680 [mitochondria] => eicosanoyl-CoA [mitochondria] + L-carnitine [mitochondria] | several | - | CPT2 | -
HMR_2680_REVNo2: (reversible) (No2) | 0.0057438 prot_P23786 [extracellular] + pmet_HMR_2680_REV [mitochondria] => CoA [mitochondria] + eicosanoylcarnitine [mitochondria] | several | - | CPT2 | -
HMR_2677No2: (No2) | 0.0057438 prot_P23786 [extracellular] + pmet_HMR_2677 [mitochondria] => L-carnitine [mitochondria] + nonadecanoyl-CoA [mitochondria] | several | - | CPT2 | -
HMR_2677_REVNo2: (reversible) (No2) | 0.0057438 prot_P23786 [extracellular] + pmet_HMR_2677_REV [mitochondria] => CoA [mitochondria] + nonadecanoylcarnitine [mitochondria] | several | - | CPT2 | -
HMR_2665No2: (No2) | 0.0057438 prot_P23786 [extracellular] + pmet_HMR_2665 [mitochondria] => L-carnitine [mitochondria] + oleoyl-CoA [mitochondria] | several | - | CPT2 | -
HMR_2665_REVNo2: (reversible) (No2) | 0.0057438 prot_P23786 [extracellular] + pmet_HMR_2665_REV [mitochondria] => CoA [mitochondria] + L-oleoylcarnitine [mitochondria] | several | - | CPT2 | -
HMR_2662No2: (No2) | 0.0057438 prot_P23786 [extracellular] + pmet_HMR_2662 [mitochondria] => cis-vaccenoyl-CoA [mitochondria] + L-carnitine [mitochondria] | several | - | CPT2 | -
HMR_2662_REVNo2: (reversible) (No2) | 0.0057438 prot_P23786 [extracellular] + pmet_HMR_2662_REV [mitochondria] => CoA [mitochondria] + octadecenoylcarnitine(7) [mitochondria] | several | - | CPT2 | -
HMR_2656No2: (No2) | 0.0057438 prot_P23786 [extracellular] + pmet_HMR_2656 [mitochondria] => L-carnitine [mitochondria] + stearoyl-CoA [mitochondria] | several | - | CPT2 | -
HMR_2656_REVNo2: (reversible) (No2) | 0.0057438 prot_P23786 [extracellular] + pmet_HMR_2656_REV [mitochondria] => CoA [mitochondria] + stearoylcarnitine [mitochondria] | several | - | CPT2 | -
HMR_2640No2: (No2) | 0.0057438 prot_P23786 [extracellular] + pmet_HMR_2640 [mitochondria] => L-carnitine [mitochondria] + palmitoleoyl-CoA [mitochondria] | several | - | CPT2 | -
HMR_2640_REVNo2: (reversible) (No2) | 0.0057438 prot_P23786 [extracellular] + pmet_HMR_2640_REV [mitochondria] => CoA [mitochondria] + palmitoleoyl-carnitine [mitochondria] | several | - | CPT2 | -
HMR_2630No2: (No2) | 0.0057438 prot_P23786 [extracellular] + pmet_HMR_2630 [mitochondria] => L-carnitine [mitochondria] + palmitoyl-CoA [mitochondria] | several | - | CPT2 | -
HMR_2630_REVNo2: (reversible) (No2) | 0.0057438 prot_P23786 [extracellular] + pmet_HMR_2630_REV [mitochondria] => CoA [mitochondria] + L-palmitoylcarnitine [mitochondria] | several | - | CPT2 | -
HMR_2625No2: (No2) | 0.0057438 prot_P23786 [extracellular] + pmet_HMR_2625 [mitochondria] => L-carnitine [mitochondria] + pentadecanoyl-CoA [mitochondria] | several | - | CPT2 | -
HMR_2625_REVNo2: (reversible) (No2) | 0.0057438 prot_P23786 [extracellular] + pmet_HMR_2625_REV [mitochondria] => CoA [mitochondria] + pentadecanoylcarnitine [mitochondria] | several | - | CPT2 | -
HMR_2610No2: (No2) | 0.0057438 prot_P23786 [extracellular] + pmet_HMR_2610 [mitochondria] => L-carnitine [mitochondria] + myristoyl-CoA [mitochondria] | several | - | CPT2 | -
HMR_2610_REVNo2: (reversible) (No2) | 0.0057438 prot_P23786 [extracellular] + pmet_HMR_2610_REV [mitochondria] => CoA [mitochondria] + tetradecanoylcarnitine [mitochondria] | several | - | CPT2 | -
HMR_2607No2: (No2) | 0.0057438 prot_P23786 [extracellular] + pmet_HMR_2607 [mitochondria] => L-carnitine [mitochondria] + tridecanoyl-CoA [mitochondria] | several | - | CPT2 | -
HMR_2607_REVNo2: (reversible) (No2) | 0.0057438 prot_P23786 [extracellular] + pmet_HMR_2607_REV [mitochondria] => CoA [mitochondria] + tridecanoylcarnitine [mitochondria] | several | - | CPT2 | -
HMR_2601No2: (No2) | 0.0057438 prot_P23786 [extracellular] + pmet_HMR_2601 [mitochondria] => L-carnitine [mitochondria] + malonyl-CoA [mitochondria] | several | - | CPT2 | -
HMR_2601_REVNo2: (reversible) (No2) | 0.0057438 prot_P23786 [extracellular] + pmet_HMR_2601_REV [mitochondria] => CoA [mitochondria] + malonyl-carnitin [mitochondria] | several | - | CPT2 | -
HMR_2598No2: (No2) | 0.0057438 prot_P23786 [extracellular] + pmet_HMR_2598 [mitochondria] => L-carnitine [mitochondria] + propanoyl-CoA [mitochondria] | several | - | CPT2 | -
HMR_2598_REVNo2: (reversible) (No2) | 0.0057438 prot_P23786 [extracellular] + pmet_HMR_2598_REV [mitochondria] => CoA [mitochondria] + O-propanoylcarnitine [mitochondria] | several | - | CPT2 | -
HMR_2593No2: (No2) | 0.0057438 prot_P23786 [extracellular] + pmet_HMR_2593 [mitochondria] => acetyl-CoA [mitochondria] + L-carnitine [mitochondria] | several | - | CPT2 | -
HMR_2593_REVNo2: (reversible) (No2) | 0.0057438 prot_P23786 [extracellular] + pmet_HMR_2593_REV [mitochondria] => CoA [mitochondria] + O-acetylcarnitine [mitochondria] | several | - | CPT2 | -
HMR_0163No1: (No1) | CoA [mitochondria] + L-octanoylcarnitine [mitochondria] + 0.00075689 prot_Q9UKG9 [extracellular] => L-carnitine [mitochondria] + octanoyl-CoA [mitochondria] | several | - | CROT | -
HMR_0161No2: (No2) | pmet_HMR_0161 [mitochondria] + 0.0057438 prot_P23786 [extracellular] => butyryl-CoA [mitochondria] + L-carnitine [mitochondria] | several | - | CPT2 | -
HMR_0161_REVNo2: (reversible) (No2) | 0.0057438 prot_P23786 [extracellular] + pmet_HMR_0161_REV [mitochondria] => CoA [mitochondria] + O-butanoylcarnitine [mitochondria] | several | - | CPT2 | -
HMR_2776_REVNo2: (reversible) (No2) | 0.0057438 prot_P23786 [extracellular] + pmet_HMR_2776_REV [mitochondria] => 10,13,16-docosatrienoyl-CoA [mitochondria] + L-carnitine [mitochondria] | several | - | CPT2 | -
HMR_2776No2: (No2) | 0.0057438 prot_P23786 [extracellular] + pmet_HMR_2776 [mitochondria] => 10,13,16-docosatrienoylcarnitine [mitochondria] + CoA [mitochondria] | several | - | CPT2 | -
HMR_2773_REVNo2: (reversible) (No2) | 0.0057438 prot_P23786 [extracellular] + pmet_HMR_2773_REV [mitochondria] => (13Z,16Z)-docosadienoyl-CoA [mitochondria] + L-carnitine [mitochondria] | several | - | CPT2 | -
HMR_2773No2: (No2) | 0.0057438 prot_P23786 [extracellular] + pmet_HMR_2773 [mitochondria] => (13Z,16Z)-docosadienoylcarnitine [mitochondria] + CoA [mitochondria] + H+ [mitochondria] | several | - | CPT2 | -
HMR_2770_REVNo2: (reversible) (No2) | 0.0057438 prot_P23786 [extracellular] + pmet_HMR_2770_REV [mitochondria] => (11Z,14Z)-eicosadienoyl-CoA [mitochondria] + L-carnitine [mitochondria] | several | - | CPT2 | -
HMR_2770No2: (No2) | 0.0057438 prot_P23786 [extracellular] + pmet_HMR_2770 [mitochondria] => CoA [mitochondria] + eicosadienoylcarnitine [mitochondria] | several | - | CPT2 | -
HMR_2766_REVNo2: (reversible) (No2) | 0.0057438 prot_P23786 [extracellular] + pmet_HMR_2766_REV [mitochondria] => (4Z,7Z,10Z,13Z,16Z)-docosapentaenoyl-CoA [mitochondria] + L-carnitine [mitochondria] | several | - | CPT2 | -
HMR_2766No2: (No2) | 0.0057438 prot_P23786 [extracellular] + pmet_HMR_2766 [mitochondria] => (4Z,7Z,10Z,13Z,16Z)-docosapentaenoylcarnitine [mitochondria] + CoA [mitochondria] | several | - | CPT2 | -
HMR_2761_REVNo2: (reversible) (No2) | 0.0057438 prot_P23786 [extracellular] + pmet_HMR_2761_REV [mitochondria] => (7Z,10Z,13Z,16Z)-docosatetraenoyl-CoA [mitochondria] + L-carnitine [mitochondria] | several | - | CPT2 | -
HMR_2761No2: (No2) | 0.0057438 prot_P23786 [extracellular] + pmet_HMR_2761 [mitochondria] => CoA [mitochondria] + ocosatetraenoylcarnitine [mitochondria] | several | - | CPT2 | -
HMR_2741_REVNo2: (reversible) (No2) | 0.0057438 prot_P23786 [extracellular] + pmet_HMR_2741_REV [mitochondria] => 10,13,16,19-docosatetraenoyl-CoA [mitochondria] + L-carnitine [mitochondria] | several | - | CPT2 | -
HMR_2741No2: (No2) | 0.0057438 prot_P23786 [extracellular] + pmet_HMR_2741 [mitochondria] => 10,13,16,19-docosatetraenoylcarnitine [mitochondria] + CoA [mitochondria] | several | - | CPT2 | -
HMR_2738_REVNo2: (reversible) (No2) | 0.0057438 prot_P23786 [extracellular] + pmet_HMR_2738_REV [mitochondria] => 13,16,19-docosatrienoyl-CoA [mitochondria] + L-carnitine [mitochondria] | several | - | CPT2 | -
HMR_2738No2: (No2) | 0.0057438 prot_P23786 [extracellular] + pmet_HMR_2738 [mitochondria] => 13,16,19-docosatrienoylcarnitine [mitochondria] + CoA [mitochondria] | several | - | CPT2 | -
HMR_2735_REVNo2: (reversible) (No2) | 0.0057438 prot_P23786 [extracellular] + pmet_HMR_2735_REV [mitochondria] => (11Z,14Z,17Z)-eicosatrienoyl-CoA [mitochondria] + L-carnitine [mitochondria] | several | - | CPT2 | -
HMR_2735No2: (No2) | 0.0057438 prot_P23786 [extracellular] + pmet_HMR_2735 [mitochondria] => (11Z,14Z,17Z)-eicosatrienoylcarnitine [mitochondria] + CoA [mitochondria] | several | - | CPT2 | -
HMR_2732_REVNo2: (reversible) (No2) | 0.0057438 prot_P23786 [extracellular] + pmet_HMR_2732_REV [mitochondria] => (4Z,7Z,10Z,13Z,16Z,19Z)-docosahexaenoyl-CoA [mitochondria] + L-carnitine [mitochondria] | several | - | CPT2 | -
HMR_2732No2: (No2) | 0.0057438 prot_P23786 [extracellular] + pmet_HMR_2732 [mitochondria] => CoA [mitochondria] + docosahexaenoylcarnitine [mitochondria] | several | - | CPT2 | -
HMR_2729_REVNo2: (reversible) (No2) | 0.0057438 prot_P23786 [extracellular] + pmet_HMR_2729_REV [mitochondria] => (7Z,10Z,13Z,16Z,19Z)-docosapentaenoyl-CoA [mitochondria] + L-carnitine [mitochondria] | several | - | CPT2 | -
HMR_2729No2: (No2) | 0.0057438 prot_P23786 [extracellular] + pmet_HMR_2729 [mitochondria] => (7Z,10Z,13Z,16Z,19Z)-docosapentaenoylcarnitine [mitochondria] + CoA [mitochondria] | several | - | CPT2 | -
HMR_2724_REVNo2: (reversible) (No2) | 0.0057438 prot_P23786 [extracellular] + pmet_HMR_2724_REV [mitochondria] => (5Z,8Z,11Z,14Z,17Z)-eicosapentaenoyl-CoA [mitochondria] + L-carnitine [mitochondria] | several | - | CPT2 | -
HMR_2724No2: (No2) | 0.0057438 prot_P23786 [extracellular] + pmet_HMR_2724 [mitochondria] => (5Z,8Z,11Z,14Z,17Z)-eicosapentaenoylcarnitine [mitochondria] + CoA [mitochondria] | several | - | CPT2 | -
HMR_2719_REVNo2: (reversible) (No2) | 0.0057438 prot_P23786 [extracellular] + pmet_HMR_2719_REV [mitochondria] => (8Z,11Z,14Z,17Z)-eicosatetraenoyl-CoA [mitochondria] + L-carnitine [mitochondria] | several | - | CPT2 | -
HMR_2719No2: (No2) | 0.0057438 prot_P23786 [extracellular] + pmet_HMR_2719 [mitochondria] => (8Z,11Z,14Z,17Z)-eicosatetraenoylcarnitine [mitochondria] + CoA [mitochondria] | several | - | CPT2 | -
HMR_2716_REVNo2: (reversible) (No2) | 0.0057438 prot_P23786 [extracellular] + pmet_HMR_2716_REV [mitochondria] => (6Z,9Z,12Z,15Z)-octadecatetraenoyl-CoA [mitochondria] + L-carnitine [mitochondria] | several | - | CPT2 | -
HMR_2716No2: (No2) | 0.0057438 prot_P23786 [extracellular] + pmet_HMR_2716 [mitochondria] => (6Z,9Z,12Z,15Z)-octadecatetraenoylcarnitine [mitochondria] + CoA [mitochondria] | several | - | CPT2 | -
HMR_2710_REVNo2: (reversible) (No2) | 0.0057438 prot_P23786 [extracellular] + pmet_HMR_2710_REV [mitochondria] => (11Z)-docosenoyl-CoA [mitochondria] + L-carnitine [mitochondria] | several | - | CPT2 | -
HMR_2710No2: (No2) | 0.0057438 prot_P23786 [extracellular] + pmet_HMR_2710 [mitochondria] => CoA [mitochondria] + docosenoylcarnitine(11) [mitochondria] | several | - | CPT2 | -
HMR_2707_REVNo2: (reversible) (No2) | 0.0057438 prot_P23786 [extracellular] + pmet_HMR_2707_REV [mitochondria] => (13Z)-docosenoyl-CoA [mitochondria] + L-carnitine [mitochondria] | several | - | CPT2 | -
HMR_2707No2: (No2) | 0.0057438 prot_P23786 [extracellular] + pmet_HMR_2707 [mitochondria] => CoA [mitochondria] + docosenoylcarnitine [mitochondria] | several | - | CPT2 | -
HMR_2697_REVNo2: (reversible) (No2) | 0.0057438 prot_P23786 [extracellular] + pmet_HMR_2697_REV [mitochondria] => (5Z,8Z,11Z)-eicosatrienoyl-CoA [mitochondria] + L-carnitine [mitochondria] | several | - | CPT2 | -
HMR_2697No2: (No2) | 0.0057438 prot_P23786 [extracellular] + pmet_HMR_2697 [mitochondria] => (5Z,8Z,11Z)-eicosatrienoylcarnitine [mitochondria] + CoA [mitochondria] | several | - | CPT2 | -
HMR_2692_REVNo2: (reversible) (No2) | 0.0057438 prot_P23786 [extracellular] + pmet_HMR_2692_REV [mitochondria] => (8Z,11Z)-eicosadienoyl-CoA [mitochondria] + L-carnitine [mitochondria] | several | - | CPT2 | -
HMR_2692No2: (No2) | 0.0057438 prot_P23786 [extracellular] + pmet_HMR_2692 [mitochondria] => (8Z,11Z)-eicosadienoylcarnitine [mitochondria] + CoA [mitochondria] | several | - | CPT2 | -
HMR_2689_REVNo2: (reversible) (No2) | 0.0057438 prot_P23786 [extracellular] + pmet_HMR_2689_REV [mitochondria] => 9-eicosenoyl-CoA [mitochondria] + L-carnitine [mitochondria] | several | - | CPT2 | -
HMR_2689No2: (No2) | 0.0057438 prot_P23786 [extracellular] + pmet_HMR_2689 [mitochondria] => CoA [mitochondria] + eicosenoylcarnitine(11) [mitochondria] | several | - | CPT2 | -
HMR_2686_REVNo2: (reversible) (No2) | 0.0057438 prot_P23786 [extracellular] + pmet_HMR_2686_REV [mitochondria] => (11Z)-eicosenoyl-CoA [mitochondria] + L-carnitine [mitochondria] | several | - | CPT2 | -
HMR_2686No2: (No2) | 0.0057438 prot_P23786 [extracellular] + pmet_HMR_2686 [mitochondria] => CoA [mitochondria] + eicosenoylcarnitine(9) [mitochondria] | several | - | CPT2 | -
HMR_2683_REVNo2: (reversible) (No2) | 0.0057438 prot_P23786 [extracellular] + pmet_HMR_2683_REV [mitochondria] => (13Z)-eicosenoyl-CoA [mitochondria] + L-carnitine [mitochondria] | several | - | CPT2 | -
HMR_2683No2: (No2) | 0.0057438 prot_P23786 [extracellular] + pmet_HMR_2683 [mitochondria] => CoA [mitochondria] + eicosenoylcarnitine(7) [mitochondria] | several | - | CPT2 | -
HMR_2674_REVNo2: (reversible) (No2) | 0.0057438 prot_P23786 [extracellular] + pmet_HMR_2674_REV [mitochondria] => (6Z,9Z)-octadecadienoyl-CoA [mitochondria] + L-carnitine [mitochondria] | several | - | CPT2 | -
HMR_2674No2: (No2) | 0.0057438 prot_P23786 [extracellular] + pmet_HMR_2674 [mitochondria] => (6Z,9Z)-octadecadienoylcarnitine [mitochondria] + CoA [mitochondria] | several | - | CPT2 | -
HMR_2671_REVNo2: (reversible) (No2) | 0.0057438 prot_P23786 [extracellular] + pmet_HMR_2671_REV [mitochondria] => (7Z)-octadecenoyl-CoA [mitochondria] + L-carnitine [mitochondria] | several | - | CPT2 | -
HMR_2671No2: (No2) | 0.0057438 prot_P23786 [extracellular] + pmet_HMR_2671 [mitochondria] => CoA [mitochondria] + octadecenoylcarnitine(11) [mitochondria] | several | - | CPT2 | -
HMR_2668_REVNo2: (reversible) (No2) | 0.0057438 prot_P23786 [extracellular] + pmet_HMR_2668_REV [mitochondria] => (9E)-octadecenoyl-CoA [mitochondria] + L-carnitine [mitochondria] | several | - | CPT2 | -
HMR_2668No2: (No2) | 0.0057438 prot_P23786 [extracellular] + pmet_HMR_2668 [mitochondria] => (9E)-octadecenoylcarnitine [mitochondria] + CoA [mitochondria] | several | - | CPT2 | -
HMR_2659_REVNo2: (reversible) (No2) | 0.0057438 prot_P23786 [extracellular] + pmet_HMR_2659_REV [mitochondria] => (13Z)-octadecenoyl-CoA [mitochondria] + L-carnitine [mitochondria] | several | - | CPT2 | -
HMR_2659No2: (No2) | 0.0057438 prot_P23786 [extracellular] + pmet_HMR_2659 [mitochondria] => CoA [mitochondria] + octadecenoylcarnitine(5) [mitochondria] | several | - | CPT2 | -
HMR_2653_REVNo2: (reversible) (No2) | 0.0057438 prot_P23786 [extracellular] + pmet_HMR_2653_REV [mitochondria] => 9-heptadecenoyl-CoA [mitochondria] + L-carnitine [mitochondria] | several | - | CPT2 | -
HMR_2653No2: (No2) | 0.0057438 prot_P23786 [extracellular] + pmet_HMR_2653 [mitochondria] => CoA [mitochondria] + heptadecenoylcarnitine(8) [mitochondria] | several | - | CPT2 | -
HMR_2622_REVNo2: (reversible) (No2) | 0.0057438 prot_P23786 [extracellular] + pmet_HMR_2622_REV [mitochondria] => 5-tetradecenoyl-CoA [mitochondria] + L-carnitine [mitochondria] | several | - | CPT2 | -
HMR_2622No2: (No2) | 0.0057438 prot_P23786 [extracellular] + pmet_HMR_2622 [mitochondria] => CoA [mitochondria] + tetradecenoylcarnitine(9) [mitochondria] | several | - | CPT2 | -
HMR_2618_REVNo2: (reversible) (No2) | 0.0057438 prot_P23786 [extracellular] + pmet_HMR_2618_REV [mitochondria] => (7Z)-tetradecenoyl-CoA [mitochondria] + L-carnitine [mitochondria] | several | - | CPT2 | -
HMR_2618No2: (No2) | 0.0057438 prot_P23786 [extracellular] + pmet_HMR_2618 [mitochondria] => CoA [mitochondria] + tetradecenoylcarnitine(7) [mitochondria] | several | - | CPT2 | -
HMR_2613_REVNo2: (reversible) (No2) | 0.0057438 prot_P23786 [extracellular] + pmet_HMR_2613_REV [mitochondria] => (9E)-tetradecenoyl-CoA [mitochondria] + L-carnitine [mitochondria] | several | - | CPT2 | -
HMR_2613No2: (No2) | 0.0057438 prot_P23786 [extracellular] + pmet_HMR_2613 [mitochondria] => CoA [mitochondria] + tetradecenoylcarnitine(5) [mitochondria] | several | - | CPT2 | -
arm_HMR_2745: (arm) | CoA + linoleic-carnitine => pmet_HMR_2745 | mitochondria | - | CRAT or CPT2 | -
HMR_2745No1: (No1) | 7.215e-06 prot_P43155 [extracellular] + pmet_HMR_2745 [mitochondria] => L-carnitine [mitochondria] + linoleoyl-CoA [mitochondria] | several | - | CRAT | -
HMR_2745No2: (No2) | 0.0057438 prot_P23786 [extracellular] + pmet_HMR_2745 [mitochondria] => L-carnitine [mitochondria] + linoleoyl-CoA [mitochondria] | several | - | CPT2 | -
HMR_2650_REVNo2: (reversible) (No2) | 0.0057438 prot_P23786 [extracellular] + pmet_HMR_2650_REV [mitochondria] => (10Z)-heptadecenoyl-CoA [mitochondria] + L-carnitine [mitochondria] | several | - | CPT2 | -
HMR_2646No2: (No2) | 0.0057438 prot_P23786 [extracellular] + pmet_HMR_2646 [mitochondria] => heptadecanoyl-CoA [mitochondria] + L-carnitine [mitochondria] | several | - | CPT2 | -
HMR_2635_REVNo2: (reversible) (No2) | 0.0057438 prot_P23786 [extracellular] + pmet_HMR_2635_REV [mitochondria] => 7-hexadecenoyl-CoA [mitochondria] + L-carnitine [mitochondria] | several | - | CPT2 | -
HMR_2604No2: (No2) | 0.0057438 prot_P23786 [extracellular] + pmet_HMR_2604 [mitochondria] => lauroyl-CoA [mitochondria] + L-carnitine [mitochondria] | several | - | CPT2 | -